A KEGG organism pathway
Organism: Brucella melitensis M5-90 (Prokaryotes > Bacteria > Alphaproteobacteria > Brucella)
Projected from a reference pathway through KEGG orthologs, so not all of it need apply to this organism.

## Reaction sequence 1 (genes listed for only part of it)
1) D-Glyceraldehyde 3-phosphate + Pyruvate <=> 1-Deoxy-D-xylulose 5-phosphate. Pyruvate + D-Glyceraldehyde 3-phosphate <=> 1-Deoxy-D-xylulose 5-phosphate + CO2 (R05636, EC 2.2.1.7). Catalysed by 1-deoxy-D-xylulose-5-phosphate synthase: BM590_A0456.
2) 1-Deoxy-D-xylulose 5-phosphate => 2-C-Methyl-D-erythritol 4-phosphate. Reaction R05688. No gene is listed for this step.
3) 2-C-Methyl-D-erythritol 4-phosphate => 4-(Cytidine 5'-diphospho)-2-C-methyl-D-erythritol. 2-C-Methyl-D-erythritol 4-phosphate + CTP <=> 4-(Cytidine 5'-diphospho)-2-C-methyl-D-erythritol + Diphosphate (R05633, EC 2.7.7.60). Catalysed by 2-C-methyl-D-erythritol 4-phosphate cytidylyltransferase / 2-C-methyl-D-erythritol 2,4-cyclodiphosphate synthase: BM590_A1118.
4) 4-(Cytidine 5'-diphospho)-2-C-methyl-D-erythritol => 2-Phospho-4-(cytidine 5'-diphospho)-2-C-methyl-D-erythritol. 4-(Cytidine 5'-diphospho)-2-C-methyl-D-erythritol + ATP <=> 2-Phospho-4-(cytidine 5'-diphospho)-2-C-methyl-D-erythritol + ADP (R05634, EC 2.7.1.148). Catalysed by 4-diphosphocytidyl-2-C-methyl-D-erythritol kinase: BM590_A0416.
5) 2-Phospho-4-(cytidine 5'-diphospho)-2-C-methyl-D-erythritol => 2-C-Methyl-D-erythritol 2,4-cyclodiphosphate. 2-Phospho-4-(cytidine 5'-diphospho)-2-C-methyl-D-erythritol <=> 2-C-Methyl-D-erythritol 2,4-cyclodiphosphate + CMP (R05637, EC 4.6.1.12). Catalysed by 2-C-methyl-D-erythritol 4-phosphate cytidylyltransferase / 2-C-methyl-D-erythritol 2,4-cyclodiphosphate synthase: BM590_A1118.
6) 2-C-Methyl-D-erythritol 2,4-cyclodiphosphate => 1-Hydroxy-2-methyl-2-butenyl 4-diphosphate. 2-C-Methyl-D-erythritol 2,4-cyclodiphosphate + 2 Reduced ferredoxin <=> 1-Hydroxy-2-methyl-2-butenyl 4-diphosphate + H2O + 2 Oxidized ferredoxin (R08689, EC 1.17.7.1). Catalysed by (E)-4-hydroxy-3-methylbut-2-enyl-diphosphate synthase: BM590_A1771. Alternatively: 1-Hydroxy-2-methyl-2-butenyl 4-diphosphate + H2O + Oxidized flavodoxin <=> 2-C-Methyl-D-erythritol 2,4-cyclodiphosphate + Reduced flavodoxin (R10859, EC 1.17.7.3). Catalysed by (E)-4-hydroxy-3-methylbut-2-enyl-diphosphate synthase: BM590_A1771.
7) 1-Hydroxy-2-methyl-2-butenyl 4-diphosphate => Isopentenyl diphosphate. 1-Hydroxy-2-methyl-2-butenyl 4-diphosphate + 2 Reduced ferredoxin + 2 H+ <=> Isopentenyl diphosphate + 2 Oxidized ferredoxin + H2O (R05884, EC 1.17.7.4). Catalysed by 4-hydroxy-3-methylbut-2-en-1-yl diphosphate reductase: BM590_A0493.
8) Isopentenyl diphosphate <=> Dimethylallyl diphosphate. Reaction R01123. No gene is listed for this step.

## Reaction sequence 2 (genes listed for only part of it)
1) Dimethylallyl diphosphate + Isopentenyl diphosphate => Geranyl diphosphate. Dimethylallyl diphosphate + Isopentenyl diphosphate <=> Diphosphate + Geranyl diphosphate (R01658, EC 2.5.1.1). Catalysed by farnesyl diphosphate synthase: BM590_A1770.
2) Geranyl diphosphate + Isopentenyl diphosphate => trans,trans-Farnesyl diphosphate. Geranyl diphosphate + Isopentenyl diphosphate <=> Diphosphate + trans,trans-Farnesyl diphosphate (R02003, EC 2.5.1.10). Catalysed by farnesyl diphosphate synthase: BM590_A1770.
3) trans,trans-Farnesyl diphosphate + Isopentenyl diphosphate => Geranylgeranyl diphosphate. Reaction R02061. No gene is listed for this step.

## Further reactions
  Acetyl-CoA <=> Acetoacetyl-CoA. 2 Acetyl-CoA <=> CoA + Acetoacetyl-CoA (R00238, EC 2.3.1.9). Catalysed by acetyl-CoA C-acetyltransferase: BM590_A1765, BM590_B0424, BM590_B0760.
  trans-Anhydromevalonate 5-phosphate => Isopentenyl phosphate. trans-Anhydromevalonate 5-phosphate <=> Isopentenyl phosphate + CO2 (R12895, EC 4.1.1.126). Catalysed by flavin prenyltransferase: BM590_B0287.
  1-Hydroxy-2-methyl-2-butenyl 4-diphosphate => Dimethylallyl diphosphate. Dimethylallyl diphosphate + 2 Oxidized ferredoxin + H2O <=> 1-Hydroxy-2-methyl-2-butenyl 4-diphosphate + 2 Reduced ferredoxin + 2 H+ (R08210, EC 1.17.7.4). Catalysed by 4-hydroxy-3-methylbut-2-en-1-yl diphosphate reductase: BM590_A0493.
  trans,trans-Farnesyl diphosphate => di-trans,poly-cis-Undecaprenyl diphosphate. trans,trans-Farnesyl diphosphate + 8 Isopentenyl diphosphate <=> di-trans,poly-cis-Undecaprenyl diphosphate + 8 Diphosphate (R06447, EC 2.5.1.31). Catalysed by undecaprenyl diphosphate synthase: BM590_A1157.
  trans,trans-Farnesyl diphosphate => all-trans-Octaprenyl diphosphate. trans,trans-Farnesyl diphosphate + 5 Isopentenyl diphosphate <=> all-trans-Octaprenyl diphosphate + 5 Diphosphate (R09248, EC 2.5.1.90). Catalysed by octaprenyl-diphosphate synthase: BM590_A0422.

The pathway described above: Terpenoid backbone biosynthesis - Brucella melitensis M5-90
KEGG pathway bmg00900
Class: Metabolism > Metabolism of terpenoids and polyketides

Terpenoids, also known as isoprenoids, are a large class of natural products consisting of isoprene (C5) units. There are two biosynthetic pathways, the mevalonate pathway and the non-mevalonate pathway or the MEP/DOXP pathway, for the terpenoid building blocks: isopentenyl diphosphate (IPP) and dimethylallyl diphosphate (DMAPP). The action of prenyltransferases then generates higher-order building blocks: geranyl diphosphate (GPP), farsenyl diphosphate (FPP), and geranylgeranyl diphosphate (GGPP), which are the precursors of monoterpenoids (C10), sesquiterpenoids (C15), and diterpenoids (C20), respectively. Condensation of these building blocks gives rise to the precursors of sterols (C30) and carotenoids (C40). The MEP/DOXP pathway is absent in higher animals and fungi, but in green plants the MEP/DOXP and mevalonate pathways co-exist in separate cellular compartments. The MEP/DOXP pathway, operating in the plastids, is responsible for the formation of essential oil monoterpenes and linalyl acetate, some sesquiterpenes, diterpenes, and carotenoids and phytol. The mevalonate pathway, operating in the cytosol, gives rise to triterpenes, sterols, and most sesquiterpenes.
